A KEGG organism pathway
Organism: Paenibacillus sp. lzh-N1 (Prokaryotes > Bacteria > Bacilli > Paenibacillus)
Derived from the reference map by orthology, which does not show that the pathway is active here.
Only part of this genome's gene assignments is listed here.

Reaction sequence 1 (genes listed for only part of it):
Step 1: Pyruvate => (S)-2-Acetolactate. (S)-2-Acetolactate + CO2 <=> 2 Pyruvate (R00226, EC 2.2.1.6). Catalysed by acetolactate synthase I/II/III large subunit: ilvB (C0638_00595).
Step 2: (S)-2-Acetolactate <=> 3-Hydroxy-3-methyl-2-oxobutanoic acid. Reaction R05071.
Step 3: 3-Hydroxy-3-methyl-2-oxobutanoic acid <=> (R)-2,3-Dihydroxy-3-methylbutanoate. Reaction R04440.
Step 4: (R)-2,3-Dihydroxy-3-methylbutanoate => 3-Methyl-2-oxobutanoic acid. (R)-2,3-Dihydroxy-3-methylbutanoate <=> 3-Methyl-2-oxobutanoic acid + H2O (R04441, EC 4.2.1.9). Catalysed by dihydroxy-acid dehydratase: ilvD (C0638_14510).
Step 5: 3-Methyl-2-oxobutanoic acid => L-Valine. L-Valine + 2-Oxoglutarate <=> 3-Methyl-2-oxobutanoic acid + L-Glutamate (R01214, EC 2.6.1.42). Catalysed by branched-chain amino acid aminotransferase: ilvE (C0638_14155).
Step 6: New starting compound: 2-Oxobutanoate => (S)-2-Aceto-2-hydroxybutanoate. Pyruvate + 2-Oxobutanoate <=> (S)-2-Aceto-2-hydroxybutanoate + CO2 (R08648, EC 2.2.1.6). Catalysed by acetolactate synthase I/II/III large subunit: ilvB.
Step 7: (S)-2-Aceto-2-hydroxybutanoate <=> (R)-3-Hydroxy-3-methyl-2-oxopentanoate. Reaction R05069.
Step 8: (R)-3-Hydroxy-3-methyl-2-oxopentanoate <=> (R)-2,3-Dihydroxy-3-methylpentanoate. Reaction R05068.
Step 9: (R)-2,3-Dihydroxy-3-methylpentanoate => (S)-3-Methyl-2-oxopentanoic acid. (R)-2,3-Dihydroxy-3-methylpentanoate <=> (S)-3-Methyl-2-oxopentanoic acid + H2O (R05070, EC 4.2.1.9). Catalysed by dihydroxy-acid dehydratase: ilvD.
Step 10: (S)-3-Methyl-2-oxopentanoic acid => L-Isoleucine. L-Isoleucine + 2-Oxoglutarate <=> (S)-3-Methyl-2-oxopentanoic acid + L-Glutamate (R02199, EC 2.6.1.42). Catalysed by branched-chain amino acid aminotransferase: ilvE.

Reaction sequence 2 (genes listed for only part of it):
Step 1: 3-Methyl-2-oxobutanoic acid + Acetyl-CoA => alpha-Isopropylmalate. Reaction R01213.
Step 2: alpha-Isopropylmalate <=> (2R,3S)-3-Isopropylmalate. alpha-Isopropylmalate <=> 2-Isopropylmaleate + H2O (R03968, EC 4.2.1.33). Catalysed by 3-isopropylmalate/(R)-2-methylmalate dehydratase large subunit: leuC (C0638_18825). Then: (2R,3S)-3-Isopropylmalate <=> 2-Isopropylmaleate + H2O (R04001, EC 4.2.1.33). Catalysed by 3-isopropylmalate/(R)-2-methylmalate dehydratase large subunit: leuC.
Step 3: (2R,3S)-3-Isopropylmalate => 4-Methyl-2-oxopentanoate. Reaction R04426 then R01652.

Further reactions:
* L-Threonine => 2-Oxobutanoate. L-Threonine <=> 2-Oxobutanoate + Ammonia (R00996, EC 4.3.1.19). Catalysed by threonine dehydratase: C0638_03550.
* (R)-2-Methylmalate => 2-Methylmaleate. (R)-2-Methylmalate <=> 2-Methylmaleate + H2O (R03896, EC 4.2.1.35). Catalysed by 3-isopropylmalate/(R)-2-methylmalate dehydratase large subunit: leuC.
* 2-Methylmaleate => D-erythro-3-Methylmalate. 2-Methylmaleate + H2O <=> D-erythro-3-Methylmalate (R03898, EC 4.2.1.35). Catalysed by 3-isopropylmalate/(R)-2-methylmalate dehydratase large subunit: leuC.
* L-Leucine <=> 4-Methyl-2-oxopentanoate. L-Leucine + 2-Oxoglutarate <=> 4-Methyl-2-oxopentanoate + L-Glutamate (R01090, EC 2.6.1.42). Catalysed by branched-chain amino acid aminotransferase: ilvE.

Name of this pathway: Valine, leucine and isoleucine biosynthesis - Paenibacillus sp. lzh-N1
KEGG pathway plzh00290
Class: Metabolism > Amino acid metabolism

Modules complete in this genome:
* Valine/isoleucine biosynthesis, pyruvate => valine / 2-oxobutanoate => isoleucine (M00019)
* Isoleucine biosynthesis, threonine => 2-oxobutanoate => isoleucine (M00570)
* Leucine biosynthesis, 2-oxoisovalerate => 2-oxoisocaproate (M00432)
